Glycerolipid metabolism in Lactobacillus delbrueckii subsp. delbrueckii
Subsystem of Lactobacillus delbrueckii subsp. delbrueckii strain KACC 13439 (Tjmoutinho/Lactobacillus), a genome-scale metabolic model of Lactobacillus delbrueckii subsp. delbrueckii. It holds 3 reactions and 6 genes.
The model file names no subsystems; reactions are grouped by the subsystem or pathway that their identifiers have in BiGG, VMH, KEGG or MetaCyc, so a group may be only a fragment of its pathway.

1. ATP:glycerol 3-phosphotransferase, EC 2.7.1.30
   ATP + Glycerol ⇌ ADP + H+ + Glycerol-3-phosphate  (cytosol)
   Genes: 83684_._4_._peg_._1837

2. Glycerol:NAD+ oxidoreductase, EC 1.1.1.-, 1.1.1.1, 1.1.1.21
   NAD + Glycerol ⇌ NADH + H+ + D-Glyceraldehyde  (cytosol)
   Genes: 83684_._4_._peg_._1500 or 83684_._4_._peg_._842 or 83684_._4_._peg_._935

3. ATP:glycerone phosphotransferase, EC 2.7.1.29
   ATP + Glycerone ⇌ ADP + H+ + Glycerone-phosphate  (cytosol)
   Genes: 83684_._4_._peg_._1720 or 83684_._4_._peg_._1721